One subsystem of Model Exported from COBRA Toolbox (hongzhonglu/digital_cell_course), a genome-scale metabolic model of Saccharomyces cerevisiae S288C: 3822 reactions and 554 genes (part 25 of 26).
The model file names no subsystems; reactions are grouped by the subsystem or pathway that their identifiers have in BiGG, VMH, KEGG or MetaCyc, so a group may be only a fragment of its pathway.

- H+ [cytoplasm] + L-histidine [cytoplasm] + 0.000949927 YBR069C [cytoplasm] → H+ [extracellular] + L-histidine [extracellular]. L-histidine transport, encoded by TAT1 [YBR069C].
- H+ [extracellular] + L-histidine [extracellular] + 0.00301858 YBR069C [cytoplasm] → H+ [cytoplasm] + L-histidine [cytoplasm]. L-histidine transport, encoded by TAT1 [YBR069C].
- H+ [cytoplasm] + L-histidine [cytoplasm] + 6.20978e-05 YGR191W [cytoplasm] → H+ [extracellular] + L-histidine [extracellular]. L-histidine transport, encoded by HIP1 [YGR191W].
- H+ [extracellular] + L-histidine [extracellular] + 0.000106492 YGR191W [cytoplasm] → H+ [cytoplasm] + L-histidine [cytoplasm]. L-histidine transport, encoded by HIP1 [YGR191W].
- H+ [cytoplasm] + L-histidine [cytoplasm] + 3.92013e-05 YKR039W [cytoplasm] → H+ [extracellular] + L-histidine [extracellular]. L-histidine transport, encoded by GAP1 [YKR039W].
- H+ [extracellular] + L-histidine [extracellular] + 0.000116257 YKR039W [cytoplasm] → H+ [cytoplasm] + L-histidine [cytoplasm]. L-histidine transport, encoded by GAP1 [YKR039W].
- L-histidine [cytoplasm] + 5.32006e-06 YBR147W [cytoplasm] → L-histidine [mitochondrion]. L-histidine transport, mitochondrial, encoded by RTC2 [YBR147W].
- L-histidine [cytoplasm] + 0.00011359 YBR147W [cytoplasm] → L-histidine [vacuole]. Probable vacuolar amino acid transporter YPQ3 (PQ-loop repeat-containing protein 3) (Protein RTC2) (Restriction of telomere capping protein 2), encoded by RTC2 [YBR147W].
- L-histidine [cytoplasm] + 0.000185071 YDR352W [cytoplasm] → L-histidine [vacuole]. Probable vacuolar amino acid transporter YPQ3 (PQ-loop repeat-containing protein 3) (Protein RTC2) (Restriction of telomere capping protein 2), encoded by YPQ2 [YDR352W].
- L-lysine [cytoplasm] + H+ [vacuole] + 0.000170233 YOL092W [cytoplasm] → H+ [cytoplasm] + L-lysine [vacuole]. L-lysine transport, encoded by YPQ1 [YOL092W].
- L-lysine [vacuole] + 0.000571019 YBR147W [cytoplasm] → L-lysine [cytoplasm]. Probable vacuolar amino acid transporter YPQ3 (PQ-loop repeat-containing protein 3) (Protein RTC2) (Restriction of telomere capping protein 2), encoded by RTC2 [YBR147W].
- L-lysine [cytoplasm] + H+ [vacuole] + 0.000301481 YBR293W [cytoplasm] → H+ [cytoplasm] + L-lysine [vacuole]. L-lysine transport, encoded by VBA2 [YBR293W].
- L-lysine [vacuole] + 0.00110843 YDR352W [cytoplasm] → L-lysine [cytoplasm]. Probable vacuolar amino acid transporter YPQ3 (PQ-loop repeat-containing protein 3) (Protein RTC2) (Restriction of telomere capping protein 2), encoded by YPQ2 [YDR352W].
- L-lysine [cytoplasm] + H+ [vacuole] + 9.49228e-05 YCL069W [cytoplasm] → H+ [cytoplasm] + L-lysine [vacuole]. L-lysine transport, encoded by VBA3 [YCL069W].
- L-lysine [cytoplasm] + H+ [vacuole] + 0.000262187 YMR088C [cytoplasm] → H+ [cytoplasm] + L-lysine [vacuole]. L-lysine transport, encoded by VBA1 [YMR088C].
- H+ [cytoplasm] + L-lysine [cytoplasm] + 0.000436031 YKR039W [cytoplasm] → H+ [extracellular] + L-lysine [extracellular]. L-lysine transport, encoded by GAP1 [YKR039W].
- H+ [extracellular] + L-lysine [extracellular] + 2.10681e-05 YKR039W [cytoplasm] → H+ [cytoplasm] + L-lysine [cytoplasm]. L-lysine transport, encoded by GAP1 [YKR039W].
- H+ [cytoplasm] + L-lysine [cytoplasm] + 1.90454e-05 YNL268W [cytoplasm] → H+ [extracellular] + L-lysine [extracellular]. L-lysine transport, encoded by LYP1 [YNL268W].
- H+ [extracellular] + L-lysine [extracellular] + 0.000163686 YNL268W [cytoplasm] → H+ [cytoplasm] + L-lysine [cytoplasm]. L-lysine transport, encoded by LYP1 [YNL268W].
- L-lysine [cytoplasm] + 4.0097e-05 YBR147W [cytoplasm] → L-lysine [mitochondrion]. lysine transport, encoded by RTC2 [YBR147W].
- L-lysine [cytoplasm] + 9.96075e-05 YBR147W [cytoplasm] → L-lysine [vacuole]. Probable vacuolar amino acid transporter YPQ3 (PQ-loop repeat-containing protein 3) (Protein RTC2) (Restriction of telomere capping protein 2), encoded by RTC2 [YBR147W].
- L-lysine [cytoplasm] + 0.000340978 YDR352W [cytoplasm] → L-lysine [vacuole]. Probable vacuolar amino acid transporter YPQ3 (PQ-loop repeat-containing protein 3) (Protein RTC2) (Restriction of telomere capping protein 2), encoded by YPQ2 [YDR352W].
- H+ [extracellular] + L-phenylalanine [extracellular] + 2.58443e-05 YBR068C [cytoplasm] → H+ [cytoplasm] + L-phenylalanine [cytoplasm]. L-phenylalanine transport, encoded by BAP2 [YBR068C].
- H+ [cytoplasm] + L-phenylalanine [cytoplasm] + 4.4301e-06 YBR068C [cytoplasm] → H+ [extracellular] + L-phenylalanine [extracellular]. L-phenylalanine transport, encoded by BAP2 [YBR068C].
- H+ [extracellular] + L-phenylalanine [extracellular] + 1.67315e-05 YCL025C [cytoplasm] → H+ [cytoplasm] + L-phenylalanine [cytoplasm]. L-phenylalanine transport, encoded by AGP1 [YCL025C].
- H+ [cytoplasm] + L-phenylalanine [cytoplasm] + 7.08e-05 YCL025C [cytoplasm] → H+ [extracellular] + L-phenylalanine [extracellular]. L-phenylalanine transport, encoded by AGP1 [YCL025C].
- H+ [extracellular] + L-phenylalanine [extracellular] + 0.000205092 YDR046C [cytoplasm] → H+ [cytoplasm] + L-phenylalanine [cytoplasm]. L-phenylalanine transport, encoded by BAP3 [YDR046C].
- H+ [cytoplasm] + L-phenylalanine [cytoplasm] + 4.94185e-05 YDR046C [cytoplasm] → H+ [extracellular] + L-phenylalanine [extracellular]. L-phenylalanine transport, encoded by BAP3 [YDR046C].
- H+ [extracellular] + L-phenylalanine [extracellular] + 4.4345e-05 YKR039W [cytoplasm] → H+ [cytoplasm] + L-phenylalanine [cytoplasm]. L-phenylalanine transport, encoded by GAP1 [YKR039W].
- H+ [cytoplasm] + L-phenylalanine [cytoplasm] + 3.76463e-05 YKR039W [cytoplasm] → H+ [extracellular] + L-phenylalanine [extracellular]. L-phenylalanine transport, encoded by GAP1 [YKR039W].
- H+ [extracellular] + L-phenylalanine [extracellular] + 2.58609e-05 YOL020W [cytoplasm] → H+ [cytoplasm] + L-phenylalanine [cytoplasm]. L-phenylalanine transport, encoded by TAT2 [YOL020W].
- H+ [cytoplasm] + L-phenylalanine [cytoplasm] + 1.43199e-05 YOL020W [cytoplasm] → H+ [extracellular] + L-phenylalanine [extracellular]. L-phenylalanine transport, encoded by TAT2 [YOL020W].
- L-phenylalanine [cytoplasm] → L-phenylalanine [mitochondrion]. phenylalanine transport, no gene assigned.
- H+ [extracellular] + L-proline [extracellular] + 0.00021598 YKR039W [cytoplasm] → H+ [cytoplasm] + L-proline [cytoplasm]. L-proline transport, encoded by GAP1 [YKR039W].
- H+ [cytoplasm] + L-proline [cytoplasm] + 7.54951e-05 YKR039W [cytoplasm] → H+ [extracellular] + L-proline [extracellular]. L-proline transport, encoded by GAP1 [YKR039W].
- H+ [extracellular] + L-proline [extracellular] + 8.6092e-05 YOR348C [cytoplasm] → H+ [cytoplasm] + L-proline [cytoplasm]. L-proline transport, encoded by PUT4 [YOR348C].
- H+ [cytoplasm] + L-proline [cytoplasm] + 6.12885e-05 YOR348C [cytoplasm] → H+ [extracellular] + L-proline [extracellular]. L-proline transport, encoded by PUT4 [YOR348C].
- L-proline [cytoplasm] ⇌ L-proline [mitochondrion]. L-proline transport, no gene assigned.
- ATP [mitochondrion] + L-proline [mitochondrion] + tRNA(Pro) [mitochondrion] + 0.00082984 YER087W [cytoplasm] → AMP [mitochondrion] + diphosphate [mitochondrion] + Pro-tRNA(Pro) [mitochondrion]. L-proline:tRNA(Pro) ligase (AMP-forming), encoded by AIM10 [YER087W].
- H+ [extracellular] + L-threonine [extracellular] + 0.000412816 YBR069C [cytoplasm] → H+ [cytoplasm] + L-threonine [cytoplasm]. L-threonine transport, encoded by TAT1 [YBR069C].
- H+ [cytoplasm] + L-threonine [cytoplasm] + 0.00010668 YBR069C [cytoplasm] → H+ [extracellular] + L-threonine [extracellular]. L-threonine transport, encoded by TAT1 [YBR069C].
- H+ [extracellular] + L-threonine [extracellular] + 8.9057e-05 YCL025C [cytoplasm] → H+ [cytoplasm] + L-threonine [cytoplasm]. L-threonine transport, encoded by AGP1 [YCL025C].
- H+ [cytoplasm] + L-threonine [cytoplasm] + 3.91989e-05 YCL025C [cytoplasm] → H+ [extracellular] + L-threonine [extracellular]. L-threonine transport, encoded by AGP1 [YCL025C].
- H+ [extracellular] + L-threonine [extracellular] + 0.000144464 YDR046C [cytoplasm] → H+ [cytoplasm] + L-threonine [cytoplasm]. L-threonine transport, encoded by BAP3 [YDR046C].
- H+ [cytoplasm] + L-threonine [cytoplasm] + 0.000394022 YDR046C [cytoplasm] → H+ [extracellular] + L-threonine [extracellular]. L-threonine transport, encoded by BAP3 [YDR046C].
- H+ [extracellular] + L-threonine [extracellular] + 6.8145e-06 YDR508C [cytoplasm] → H+ [cytoplasm] + L-threonine [cytoplasm]. L-threonine transport, encoded by GNP1 [YDR508C].
- H+ [cytoplasm] + L-threonine [cytoplasm] + 2.45728e-06 YDR508C [cytoplasm] → H+ [extracellular] + L-threonine [extracellular]. L-threonine transport, encoded by GNP1 [YDR508C].
- H+ [extracellular] + L-threonine [extracellular] + 3.06795e-06 YKR039W [cytoplasm] → H+ [cytoplasm] + L-threonine [cytoplasm]. L-threonine transport, encoded by GAP1 [YKR039W].
- H+ [cytoplasm] + L-threonine [cytoplasm] + 1.71054e-05 YKR039W [cytoplasm] → H+ [extracellular] + L-threonine [extracellular]. L-threonine transport, encoded by GAP1 [YKR039W].
- L-threonine [cytoplasm] + 4.46433e-06 YDR508C [cytoplasm] → L-threonine [mitochondrion]. threonine transport, encoded by GNP1 [YDR508C].
- L-threonine [cytoplasm] ⇌ L-threonine [vacuole]. L-threonine transport, vacuoluar, no gene assigned.
- H+ [extracellular] + L-tryptophan [extracellular] + 3.77259e-06 YBR068C [cytoplasm] → H+ [cytoplasm] + L-tryptophan [cytoplasm]. L-tryptophan transport, encoded by BAP2 [YBR068C].
- H+ [cytoplasm] + L-tryptophan [cytoplasm] + 1.28563e-05 YBR068C [cytoplasm] → H+ [extracellular] + L-tryptophan [extracellular]. L-tryptophan transport, encoded by BAP2 [YBR068C].
- H+ [extracellular] + L-tryptophan [extracellular] + 0.00022771 YBR069C [cytoplasm] → H+ [cytoplasm] + L-tryptophan [cytoplasm]. L-tryptophan transport, encoded by TAT1 [YBR069C].
- H+ [cytoplasm] + L-tryptophan [cytoplasm] + 0.000640959 YBR069C [cytoplasm] → H+ [extracellular] + L-tryptophan [extracellular]. L-tryptophan transport, encoded by TAT1 [YBR069C].
- H+ [extracellular] + L-tryptophan [extracellular] + 4.1261e-05 YDR046C [cytoplasm] → H+ [cytoplasm] + L-tryptophan [cytoplasm]. L-tryptophan transport, encoded by BAP3 [YDR046C].
- H+ [cytoplasm] + L-tryptophan [cytoplasm] + 6.91322e-05 YDR046C [cytoplasm] → H+ [extracellular] + L-tryptophan [extracellular]. L-tryptophan transport, encoded by BAP3 [YDR046C].
- H+ [extracellular] + L-tryptophan [extracellular] + 8.05002e-06 YKR039W [cytoplasm] → H+ [cytoplasm] + L-tryptophan [cytoplasm]. L-tryptophan transport, encoded by GAP1 [YKR039W].
- H+ [cytoplasm] + L-tryptophan [cytoplasm] + 4.18863e-05 YKR039W [cytoplasm] → H+ [extracellular] + L-tryptophan [extracellular]. L-tryptophan transport, encoded by GAP1 [YKR039W].
- H+ [extracellular] + L-tryptophan [extracellular] + 0.000116364 YOL020W [cytoplasm] → H+ [cytoplasm] + L-tryptophan [cytoplasm]. L-tryptophan transport, encoded by TAT2 [YOL020W].
- H+ [cytoplasm] + L-tryptophan [cytoplasm] + 1.29511e-05 YOL020W [cytoplasm] → H+ [extracellular] + L-tryptophan [extracellular]. L-tryptophan transport, encoded by TAT2 [YOL020W].
- L-tryptophan [cytoplasm] → L-tryptophan [mitochondrion]. tryptophan transport, no gene assigned.
- L-tyrosine [vacuole] + 4.03771e-06 YCL038C [cytoplasm] → L-tyrosine [cytoplasm]. L-tyrosine transport, encoded by ATG22 [YCL038C].
- L-tyrosine [cytoplasm] + 2.17459e-05 YCL038C [cytoplasm] → L-tyrosine [vacuole]. L-tyrosine transport, encoded by ATG22 [YCL038C].
- H+ [vacuole] + L-tyrosine [vacuole] + 0.000338036 YKL146W [cytoplasm] → H+ [cytoplasm] + L-tyrosine [cytoplasm]. L-tyrosine transport, encoded by AVT3 [YKL146W].
- L-tyrosine [cytoplasm] + H+ [vacuole] + 3.05023e-05 YBR293W [cytoplasm] → H+ [cytoplasm] + L-tyrosine [vacuole]. L-tyrosine transport, encoded by VBA2 [YBR293W].
- H+ [vacuole] + L-tyrosine [vacuole] + 2.92675e-05 YNL101W [cytoplasm] → H+ [cytoplasm] + L-tyrosine [cytoplasm]. L-tyrosine transport, encoded by AVT4 [YNL101W].
- L-tyrosine [cytoplasm] + H+ [vacuole] + 0.00104405 YJR001W [cytoplasm] → H+ [cytoplasm] + L-tyrosine [vacuole]. L-tyrosine transport, encoded by AVT1 [YJR001W].
- H+ [cytoplasm] + L-tyrosine [cytoplasm] + 9.68788e-06 YBR068C [cytoplasm] → H+ [extracellular] + L-tyrosine [extracellular]. L-tyrosine transport, encoded by BAP2 [YBR068C].
- H+ [extracellular] + L-tyrosine [extracellular] + 8.71632e-06 YBR068C [cytoplasm] → H+ [cytoplasm] + L-tyrosine [cytoplasm]. L-tyrosine transport, encoded by BAP2 [YBR068C].
- H+ [cytoplasm] + L-tyrosine [cytoplasm] + 0.000102884 YBR069C [cytoplasm] → H+ [extracellular] + L-tyrosine [extracellular]. L-tyrosine transport, encoded by TAT1 [YBR069C].
- H+ [extracellular] + L-tyrosine [extracellular] + 0.000282618 YBR069C [cytoplasm] → H+ [cytoplasm] + L-tyrosine [cytoplasm]. L-tyrosine transport, encoded by TAT1 [YBR069C].
- H+ [cytoplasm] + L-tyrosine [cytoplasm] + 6.51193e-05 YCL025C [cytoplasm] → H+ [extracellular] + L-tyrosine [extracellular]. L-tyrosine transport, encoded by AGP1 [YCL025C].
- H+ [extracellular] + L-tyrosine [extracellular] + 1.50507e-05 YCL025C [cytoplasm] → H+ [cytoplasm] + L-tyrosine [cytoplasm]. L-tyrosine transport, encoded by AGP1 [YCL025C].
- H+ [cytoplasm] + L-tyrosine [cytoplasm] + 8.23441e-05 YDR046C [cytoplasm] → H+ [extracellular] + L-tyrosine [extracellular]. L-tyrosine transport, encoded by BAP3 [YDR046C].
- H+ [extracellular] + L-tyrosine [extracellular] + 0.000179051 YDR046C [cytoplasm] → H+ [cytoplasm] + L-tyrosine [cytoplasm]. L-tyrosine transport, encoded by BAP3 [YDR046C].
- H+ [cytoplasm] + L-tyrosine [cytoplasm] + 7.89406e-06 YKR039W [cytoplasm] → H+ [extracellular] + L-tyrosine [extracellular]. L-tyrosine transport, encoded by GAP1 [YKR039W].
- H+ [extracellular] + L-tyrosine [extracellular] + 3.78305e-05 YKR039W [cytoplasm] → H+ [cytoplasm] + L-tyrosine [cytoplasm]. L-tyrosine transport, encoded by GAP1 [YKR039W].
- H+ [cytoplasm] + L-tyrosine [cytoplasm] + 8.58713e-06 YOL020W [cytoplasm] → H+ [extracellular] + L-tyrosine [extracellular]. L-tyrosine transport, encoded by TAT2 [YOL020W].
- H+ [extracellular] + L-tyrosine [extracellular] + 2.83137e-05 YOL020W [cytoplasm] → H+ [cytoplasm] + L-tyrosine [cytoplasm]. L-tyrosine transport, encoded by TAT2 [YOL020W].
- L-tyrosine [cytoplasm] → L-tyrosine [mitochondrion]. tyrosine transport, no gene assigned.
- H+ [extracellular] + L-valine [extracellular] + 8.07858e-05 YBR068C [cytoplasm] → H+ [cytoplasm] + L-valine [cytoplasm]. L-valine transport, encoded by BAP2 [YBR068C].
- H+ [cytoplasm] + L-valine [cytoplasm] + 6.88232e-05 YBR068C [cytoplasm] → H+ [extracellular] + L-valine [extracellular]. L-valine transport, encoded by BAP2 [YBR068C].
- H+ [extracellular] + L-valine [extracellular] + 0.000476059 YBR069C [cytoplasm] → H+ [cytoplasm] + L-valine [cytoplasm]. L-valine transport, encoded by TAT1 [YBR069C].
- H+ [cytoplasm] + L-valine [cytoplasm] + 8.91801e-05 YBR069C [cytoplasm] → H+ [extracellular] + L-valine [extracellular]. L-valine transport, encoded by TAT1 [YBR069C].
- H+ [extracellular] + L-valine [extracellular] + 0.000250074 YCL025C [cytoplasm] → H+ [cytoplasm] + L-valine [cytoplasm]. L-valine transport, encoded by AGP1 [YCL025C].
- H+ [cytoplasm] + L-valine [cytoplasm] + 0.00268178 YCL025C [cytoplasm] → H+ [extracellular] + L-valine [extracellular]. L-valine transport, encoded by AGP1 [YCL025C].
- H+ [extracellular] + L-valine [extracellular] + 0.000141719 YDR046C [cytoplasm] → H+ [cytoplasm] + L-valine [cytoplasm]. L-valine transport, encoded by BAP3 [YDR046C].
- H+ [cytoplasm] + L-valine [cytoplasm] + 0.000156671 YDR046C [cytoplasm] → H+ [extracellular] + L-valine [extracellular]. L-valine transport, encoded by BAP3 [YDR046C].
- H+ [extracellular] + L-valine [extracellular] + 0.00019753 YKR039W [cytoplasm] → H+ [cytoplasm] + L-valine [cytoplasm]. L-valine transport, encoded by GAP1 [YKR039W].
- H+ [cytoplasm] + L-valine [cytoplasm] + 0.000183144 YKR039W [cytoplasm] → H+ [extracellular] + L-valine [extracellular]. L-valine transport, encoded by GAP1 [YKR039W].
- lanosterol [extracellular] + 0.000249307 YIL013C [cytoplasm] → lanosterol [cytoplasm]. lanosterol transport, encoded by PDR11 [YIL013C].
- lanosterol [cytoplasm] + 7.36014e-05 YIL013C [cytoplasm] → lanosterol [extracellular]. lanosterol transport, encoded by PDR11 [YIL013C].
- lanosterol [extracellular] + 0.000109941 YOR011W [cytoplasm] → lanosterol [cytoplasm]. lanosterol transport, encoded by AUS1 [YOR011W].
- lanosterol [cytoplasm] + 0.000606775 YOR011W [cytoplasm] → lanosterol [extracellular]. lanosterol transport, encoded by AUS1 [YOR011W].
- nicotinate [extracellular] + 0.00167758 YGR260W [cytoplasm] → nicotinate [cytoplasm]. nicotinate transport, encoded by TNA1 [YGR260W].
- nicotinate [cytoplasm] + 0.00345827 YGR260W [cytoplasm] → nicotinate [extracellular]. nicotinate transport, encoded by TNA1 [YGR260W].
- H+ [cytoplasm] + nicotinate [cytoplasm] ⇌ H+ [mitochondrion] + nicotinate [mitochondrion]. nicotinate transport, no gene assigned.
- H+ [extracellular] + (R)-pantothenate [extracellular] + 4.58557e-05 YCR028C [cytoplasm] → H+ [cytoplasm] + (R)-pantothenate [cytoplasm]. pantothenate transport, encoded by FEN2 [YCR028C].
- H+ [cytoplasm] + (R)-pantothenate [cytoplasm] + 1.02849e-05 YCR028C [cytoplasm] → H+ [extracellular] + (R)-pantothenate [extracellular]. pantothenate transport, encoded by FEN2 [YCR028C].
- H+ [extracellular] + potassium [extracellular] + 8.50693e-05 YDR456W [cytoplasm] → H+ [cytoplasm] + potassium [cytoplasm]. potassium transport, encoded by NHX1 [YDR456W].
- H+ [cytoplasm] + potassium [cytoplasm] + 3.246e-05 YDR456W [cytoplasm] → H+ [extracellular] + potassium [extracellular]. potassium transport, encoded by NHX1 [YDR456W].
- H+ [extracellular] + potassium [extracellular] + 8.16375e-05 YJL129C [cytoplasm] → H+ [cytoplasm] + potassium [cytoplasm]. potassium transport, encoded by TRK1 [YJL129C].
- H+ [cytoplasm] + potassium [cytoplasm] + 0.000191906 YJL129C [cytoplasm] → H+ [extracellular] + potassium [extracellular]. potassium transport, encoded by TRK1 [YJL129C].
- potassium [cytoplasm] + sodium [cytoplasm] + chloride [cytoplasm] + 2.50452e-05 YBR235W [cytoplasm] → sodium [vacuole] + potassium [vacuole] + chloride [vacuole]. Vacuolar cation-chloride cotransporter 1 (Vacuolar homolog of CCC family protein 1), encoded by VHC1 [YBR235W].
- sodium [vacuole] + potassium [vacuole] + chloride [vacuole] + 2.24928e-05 YBR235W [cytoplasm] → potassium [cytoplasm] + sodium [cytoplasm] + chloride [cytoplasm]. Vacuolar cation-chloride cotransporter 1 (Vacuolar homolog of CCC family protein 1), encoded by VHC1 [YBR235W].
- chloride [cytoplasm] + 0.000180859 YJR040W [cytoplasm] → chloride [Golgi]. Anion/proton exchange transporter GEF1 (CLC protein GEF1) (ClC-A) (ClC-Y1) (Voltage-gated chloride channel) [Cleaved into: GEF1 N-terminal; GEF1 C-terminal], encoded by GEF1 [YJR040W].
- chloride [Golgi] + 0.000347599 YJR040W [cytoplasm] → chloride [cytoplasm]. Anion/proton exchange transporter GEF1 (CLC protein GEF1) (ClC-A) (ClC-Y1) (Voltage-gated chloride channel) [Cleaved into: GEF1 N-terminal; GEF1 C-terminal], encoded by GEF1 [YJR040W].
- chloride [cytoplasm] + 0.00025852 YNL275W [cytoplasm] → chloride [extracellular]. chloride transport, encoded by BOR1 [YNL275W].
- chloride [extracellular] + 7.60743e-05 YNL275W [cytoplasm] → chloride [cytoplasm]. chloride transport, encoded by BOR1 [YNL275W].
- putrescine [cytoplasm] + 5.98443e-05 YKL174C [cytoplasm] → putrescine [extracellular]. putrescine excretion, encoded by TPO5 [YKL174C]. Closed in the default model.
- H+ [cytoplasm] + putrescine [extracellular] + 5.48832e-05 YLL028W [cytoplasm] → H+ [extracellular] + putrescine [cytoplasm]. putrescine transport, encoded by TPO1 [YLL028W].
- H+ [extracellular] + putrescine [cytoplasm] + 0.0004993 YLL028W [cytoplasm] → H+ [cytoplasm] + putrescine [extracellular]. putrescine transport, encoded by TPO1 [YLL028W].
- H+ [cytoplasm] + putrescine [extracellular] + 0.000407349 YOR273C [cytoplasm] → H+ [extracellular] + putrescine [cytoplasm]. putrescine transport, encoded by TPO4 [YOR273C].
- H+ [extracellular] + putrescine [cytoplasm] + 0.000160774 YOR273C [cytoplasm] → H+ [cytoplasm] + putrescine [extracellular]. putrescine transport, encoded by TPO4 [YOR273C].
- putrescine [cytoplasm] + H+ [vacuole] + 0.000243581 YLL028W [cytoplasm] → H+ [cytoplasm] + putrescine [vacuole]. putrescine transport, encoded by TPO1 [YLL028W].
- H+ [cytoplasm] + putrescine [vacuole] + 0.00246096 YLL028W [cytoplasm] → putrescine [cytoplasm] + H+ [vacuole]. putrescine transport, encoded by TPO1 [YLL028W].
- putrescine [cytoplasm] + H+ [vacuole] + 0.00167283 YOR273C [cytoplasm] → H+ [cytoplasm] + putrescine [vacuole]. putrescine transport, encoded by TPO4 [YOR273C].
- H+ [cytoplasm] + putrescine [vacuole] + 0.000498854 YOR273C [cytoplasm] → putrescine [cytoplasm] + H+ [vacuole]. putrescine transport, encoded by TPO4 [YOR273C].
- H+ [extracellular] + pyridoxine [extracellular] + 0.000997677 YGL186C [cytoplasm] → H+ [cytoplasm] + pyridoxine [cytoplasm]. pyridoxine symport, encoded by TPN1 [YGL186C].
- H+ [cytoplasm] + pyridoxine [cytoplasm] + 0.000460729 YGL186C [cytoplasm] → H+ [extracellular] + pyridoxine [extracellular]. pyridoxine symport, encoded by TPN1 [YGL186C].
- spermidine [cytoplasm] + 0.000125052 YKL174C [cytoplasm] → spermidine [extracellular]. spermidine excretion, encoded by TPO5 [YKL174C]. Closed in the default model.
- H+ [cytoplasm] + spermidine [extracellular] + 0.000527952 YBR132C [cytoplasm] → H+ [extracellular] + spermidine [cytoplasm]. spermidine transport, encoded by AGP2 [YBR132C].
- H+ [extracellular] + spermidine [cytoplasm] + 0.000326027 YBR132C [cytoplasm] → H+ [cytoplasm] + spermidine [extracellular]. spermidine transport, encoded by AGP2 [YBR132C].
- H+ [cytoplasm] + spermidine [extracellular] + 0.00013664 YHL016C [cytoplasm] → H+ [extracellular] + spermidine [cytoplasm]. spermidine transport, encoded by DUR3 [YHL016C].
- H+ [extracellular] + spermidine [cytoplasm] + 0.000203491 YHL016C [cytoplasm] → H+ [cytoplasm] + spermidine [extracellular]. spermidine transport, encoded by DUR3 [YHL016C].
- H+ [cytoplasm] + spermidine [extracellular] + 1.59573e-05 YKR039W [cytoplasm] → H+ [extracellular] + spermidine [cytoplasm]. spermidine transport, encoded by GAP1 [YKR039W].
- H+ [extracellular] + spermidine [cytoplasm] + 0.000275017 YKR039W [cytoplasm] → H+ [cytoplasm] + spermidine [extracellular]. spermidine transport, encoded by GAP1 [YKR039W].
- H+ [cytoplasm] + spermidine [extracellular] + 0.000572945 YLL028W [cytoplasm] → H+ [extracellular] + spermidine [cytoplasm]. spermidine transport, encoded by TPO1 [YLL028W].
- H+ [extracellular] + spermidine [cytoplasm] + 0.000977566 YLL028W [cytoplasm] → H+ [cytoplasm] + spermidine [extracellular]. spermidine transport, encoded by TPO1 [YLL028W].
- H+ [cytoplasm] + spermidine [extracellular] + 0.000522264 YOR273C [cytoplasm] → H+ [extracellular] + spermidine [cytoplasm]. spermidine transport, encoded by TPO4 [YOR273C].
- H+ [extracellular] + spermidine [cytoplasm] + 0.000620342 YOR273C [cytoplasm] → H+ [cytoplasm] + spermidine [extracellular]. spermidine transport, encoded by TPO4 [YOR273C].
- H+ [cytoplasm] + spermidine [extracellular] + 0.000679085 YPL274W [cytoplasm] → H+ [extracellular] + spermidine [cytoplasm]. spermidine transport, encoded by SAM3 [YPL274W].
- H+ [extracellular] + spermidine [cytoplasm] + 0.000812851 YPL274W [cytoplasm] → H+ [cytoplasm] + spermidine [extracellular]. spermidine transport, encoded by SAM3 [YPL274W].
- spermidine [cytoplasm] + H+ [vacuole] + 0.000235548 YLL028W [cytoplasm] → H+ [cytoplasm] + spermidine [vacuole]. spermidine transport, encoded by TPO1 [YLL028W].
- H+ [cytoplasm] + spermidine [vacuole] + 0.00101748 YLL028W [cytoplasm] → spermidine [cytoplasm] + H+ [vacuole]. spermidine transport, encoded by TPO1 [YLL028W].
- spermidine [cytoplasm] + H+ [vacuole] + 0.000116642 YOR273C [cytoplasm] → H+ [cytoplasm] + spermidine [vacuole]. spermidine transport, encoded by TPO4 [YOR273C].
- H+ [cytoplasm] + spermidine [vacuole] + 0.000471771 YOR273C [cytoplasm] → spermidine [cytoplasm] + H+ [vacuole]. spermidine transport, encoded by TPO4 [YOR273C].
- H+ [cytoplasm] + spermine [extracellular] + 0.000148367 YGR138C [cytoplasm] → H+ [extracellular] + spermine [cytoplasm]. spermine transport, encoded by TPO2 [YGR138C].
- H+ [extracellular] + spermine [cytoplasm] + 6.56697e-05 YGR138C [cytoplasm] → H+ [cytoplasm] + spermine [extracellular]. spermine transport, encoded by TPO2 [YGR138C].
- H+ [cytoplasm] + spermine [extracellular] + 0.00010135 YLL028W [cytoplasm] → H+ [extracellular] + spermine [cytoplasm]. spermine transport, encoded by TPO1 [YLL028W].
- H+ [extracellular] + spermine [cytoplasm] + 0.000234825 YLL028W [cytoplasm] → H+ [cytoplasm] + spermine [extracellular]. spermine transport, encoded by TPO1 [YLL028W].
- H+ [cytoplasm] + spermine [extracellular] + 0.000371471 YOR273C [cytoplasm] → H+ [extracellular] + spermine [cytoplasm]. spermine transport, encoded by TPO4 [YOR273C].
- H+ [extracellular] + spermine [cytoplasm] + 0.000250532 YOR273C [cytoplasm] → H+ [cytoplasm] + spermine [extracellular]. spermine transport, encoded by TPO4 [YOR273C].
- H+ [cytoplasm] + spermine [extracellular] + 0.000295963 YPR156C [cytoplasm] → H+ [extracellular] + spermine [cytoplasm]. spermine transport, encoded by TPO3 [YPR156C].
- H+ [extracellular] + spermine [cytoplasm] + 0.000605704 YPR156C [cytoplasm] → H+ [cytoplasm] + spermine [extracellular]. spermine transport, encoded by TPO3 [YPR156C].
- spermine [cytoplasm] + H+ [vacuole] + 0.000357736 YGR138C [cytoplasm] → H+ [cytoplasm] + spermine [vacuole]. spermine transport, encoded by TPO2 [YGR138C].
- H+ [cytoplasm] + spermine [vacuole] + 0.000235693 YGR138C [cytoplasm] → spermine [cytoplasm] + H+ [vacuole]. spermine transport, encoded by TPO2 [YGR138C].
- spermine [cytoplasm] + H+ [vacuole] + 0.000591178 YLL028W [cytoplasm] → H+ [cytoplasm] + spermine [vacuole]. spermine transport, encoded by TPO1 [YLL028W].
- H+ [cytoplasm] + spermine [vacuole] + 0.000440192 YLL028W [cytoplasm] → spermine [cytoplasm] + H+ [vacuole]. spermine transport, encoded by TPO1 [YLL028W].
- spermine [cytoplasm] + H+ [vacuole] + 0.000358803 YOR273C [cytoplasm] → H+ [cytoplasm] + spermine [vacuole]. spermine transport, encoded by TPO4 [YOR273C].
- H+ [cytoplasm] + spermine [vacuole] + 0.000340202 YOR273C [cytoplasm] → spermine [cytoplasm] + H+ [vacuole]. spermine transport, encoded by TPO4 [YOR273C].
- spermine [cytoplasm] + H+ [vacuole] + 0.000240801 YPR156C [cytoplasm] → H+ [cytoplasm] + spermine [vacuole]. spermine transport, encoded by TPO3 [YPR156C].
- H+ [cytoplasm] + spermine [vacuole] + 0.000127575 YPR156C [cytoplasm] → spermine [cytoplasm] + H+ [vacuole]. spermine transport, encoded by TPO3 [YPR156C].
- 2 H+ [extracellular] + urea [extracellular] + 4.56293e-07 YHL016C [cytoplasm] → 2 H+ [cytoplasm] + urea [cytoplasm]. urea transport, encoded by DUR3 [YHL016C].
- 2 H+ [cytoplasm] + urea [cytoplasm] + 1.45999e-06 YHL016C [cytoplasm] → 2 H+ [extracellular] + urea [extracellular]. urea transport, encoded by DUR3 [YHL016C].
- H+ [cytoplasm] + trehalose [cytoplasm] + 0.000213899 YGR289C [cytoplasm] → H+ [extracellular] + trehalose [extracellular]. trehalose transporter, encoded by MAL11 [YGR289C].
- H+ [extracellular] + trehalose [extracellular] + 0.000218963 YGR289C [cytoplasm] → H+ [cytoplasm] + trehalose [cytoplasm]. trehalose transporter, encoded by MAL11 [YGR289C].
- trehalose [cytoplasm] ⇌ trehalose [vacuole]. trehalose vacuolar transport, no gene assigned.
- D-arabinose [extracellular] + 0.00018797 YDR342C [cytoplasm] → D-arabinose [cytoplasm]. D-arabinose transport, encoded by HXT7 [YDR342C].
- D-arabinose [cytoplasm] + 0.000304675 YDR342C [cytoplasm] → D-arabinose [extracellular]. D-arabinose transport, encoded by HXT7 [YDR342C].
- D-arabinose [extracellular] + 0.000135771 YHR092C [cytoplasm] → D-arabinose [cytoplasm]. D-arabinose transport, encoded by HXT4 [YHR092C].
- D-arabinose [cytoplasm] + 0.000317546 YHR092C [cytoplasm] → D-arabinose [extracellular]. D-arabinose transport, encoded by HXT4 [YHR092C].
- D-glucitol [extracellular] + 0.000108906 YDL245C [cytoplasm] → D-glucitol [cytoplasm]. D-sorbitol transport, encoded by HXT15 [YDL245C].
- D-glucitol [cytoplasm] + 0.000102837 YDL245C [cytoplasm] → D-glucitol [extracellular]. D-sorbitol transport, encoded by HXT15 [YDL245C].
- D-glucitol [extracellular] + 2.41054e-05 YEL069C [cytoplasm] → D-glucitol [cytoplasm]. D-sorbitol transport, encoded by HXT13 [YEL069C].
- D-glucitol [cytoplasm] + 0.000160518 YEL069C [cytoplasm] → D-glucitol [extracellular]. D-sorbitol transport, encoded by HXT13 [YEL069C].
- D-glucitol [extracellular] + 1.64497e-05 YJR158W [cytoplasm] → D-glucitol [cytoplasm]. D-sorbitol transport, encoded by HXT16 [YJR158W].
- D-glucitol [cytoplasm] + 1.15081e-05 YJR158W [cytoplasm] → D-glucitol [extracellular]. D-sorbitol transport, encoded by HXT16 [YJR158W].
- D-glucitol [extracellular] + 0.00012364 YNR072W [cytoplasm] → D-glucitol [cytoplasm]. D-sorbitol transport, encoded by HXT17 [YNR072W].
- D-glucitol [cytoplasm] + 0.000160376 YNR072W [cytoplasm] → D-glucitol [extracellular]. D-sorbitol transport, encoded by HXT17 [YNR072W].
- D-xylose [extracellular] + 2.5315e-06 YHR092C [cytoplasm] → D-xylose [cytoplasm]. D-xylose transport, encoded by HXT4 [YHR092C].
- D-xylose [cytoplasm] + 9.23456e-05 YHR092C [cytoplasm] → D-xylose [extracellular]. D-xylose transport, encoded by HXT4 [YHR092C].
- glyoxylate [cytoplasm] + 0.00287463 YNL065W [cytoplasm] → glyoxylate [extracellular]. glyoxylate transport, encoded by AQR1 [YNL065W].
- glyoxylate [extracellular] + 0.00395024 YNL065W [cytoplasm] → glyoxylate [cytoplasm]. glyoxylate transport, encoded by AQR1 [YNL065W].
- glyoxylate [cytoplasm] ⇌ glyoxylate [peroxisome]. glyoxylate transport, no gene assigned.
- L-arabinose [extracellular] + 0.00131826 YDR342C [cytoplasm] → L-arabinose [cytoplasm]. L-arabinoase transport, encoded by HXT7 [YDR342C].
- L-arabinose [cytoplasm] + 0.000361675 YDR342C [cytoplasm] → L-arabinose [extracellular]. L-arabinoase transport, encoded by HXT7 [YDR342C].
- L-arabinose [extracellular] + 0.000105088 YHR092C [cytoplasm] → L-arabinose [cytoplasm]. L-arabinoase transport, encoded by HXT4 [YHR092C].
- L-arabinose [cytoplasm] + 0.000343339 YHR092C [cytoplasm] → L-arabinose [extracellular]. L-arabinoase transport, encoded by HXT4 [YHR092C].
- L-glucitol [extracellular] + 5.33179e-05 YDL245C [cytoplasm] → L-glucitol [cytoplasm]. L-sorbitol transport, encoded by HXT15 [YDL245C].
- L-glucitol [cytoplasm] + 2.24801e-05 YDL245C [cytoplasm] → L-glucitol [extracellular]. L-sorbitol transport, encoded by HXT15 [YDL245C].
- L-glucitol [extracellular] + 7.05165e-05 YEL069C [cytoplasm] → L-glucitol [cytoplasm]. L-sorbitol transport, encoded by HXT13 [YEL069C].
- L-glucitol [cytoplasm] + 5.14144e-05 YEL069C [cytoplasm] → L-glucitol [extracellular]. L-sorbitol transport, encoded by HXT13 [YEL069C].
- L-glucitol [extracellular] + 4.66185e-05 YJR158W [cytoplasm] → L-glucitol [cytoplasm]. L-sorbitol transport, encoded by HXT16 [YJR158W].
- L-glucitol [cytoplasm] + 5.30298e-05 YJR158W [cytoplasm] → L-glucitol [extracellular]. L-sorbitol transport, encoded by HXT16 [YJR158W].
- L-glucitol [extracellular] + 0.000131936 YNR072W [cytoplasm] → L-glucitol [cytoplasm]. L-sorbitol transport, encoded by HXT17 [YNR072W].
- L-glucitol [cytoplasm] + 0.000113477 YNR072W [cytoplasm] → L-glucitol [extracellular]. L-sorbitol transport, encoded by HXT17 [YNR072W].
- L-sorbose [extracellular] → L-sorbose [cytoplasm]. L-sorbose transport, encoded by HXT15 [YDL245C].
- L-sorbose [cytoplasm] → L-sorbose [extracellular]. L-sorbose transport, encoded by HXT15 [YDL245C].
- L-sorbose [extracellular] → L-sorbose [cytoplasm]. L-sorbose transport, encoded by HXT7 [YDR342C].
- L-sorbose [cytoplasm] → L-sorbose [extracellular]. L-sorbose transport, encoded by HXT7 [YDR342C].
- L-sorbose [extracellular] → L-sorbose [cytoplasm]. L-sorbose transport, encoded by HXT6 [YDR343C].
- L-sorbose [cytoplasm] → L-sorbose [extracellular]. L-sorbose transport, encoded by HXT6 [YDR343C].
- L-sorbose [extracellular] → L-sorbose [cytoplasm]. L-sorbose transport, encoded by HXT3 [YDR345C].
- L-sorbose [cytoplasm] → L-sorbose [extracellular]. L-sorbose transport, encoded by HXT3 [YDR345C].
- L-sorbose [extracellular] → L-sorbose [cytoplasm]. L-sorbose transport, encoded by HXT13 [YEL069C].
- L-sorbose [cytoplasm] → L-sorbose [extracellular]. L-sorbose transport, encoded by HXT13 [YEL069C].
- L-sorbose [extracellular] → L-sorbose [cytoplasm]. L-sorbose transport, encoded by HXT10 [YFL011W].
- L-sorbose [cytoplasm] → L-sorbose [extracellular]. L-sorbose transport, encoded by HXT10 [YFL011W].
- L-sorbose [extracellular] → L-sorbose [cytoplasm]. L-sorbose transport, encoded by HXT4 [YHR092C].
- L-sorbose [cytoplasm] → L-sorbose [extracellular]. L-sorbose transport, encoded by HXT4 [YHR092C].
- L-sorbose [extracellular] → L-sorbose [cytoplasm]. L-sorbose transport, encoded by HXT1 [YHR094C].
- L-sorbose [cytoplasm] → L-sorbose [extracellular]. L-sorbose transport, encoded by HXT1 [YHR094C].
- L-sorbose [extracellular] → L-sorbose [cytoplasm]. L-sorbose transport, encoded by HXT5 [YHR096C].
- L-sorbose [cytoplasm] → L-sorbose [extracellular]. L-sorbose transport, encoded by HXT5 [YHR096C].
- L-sorbose [extracellular] → L-sorbose [cytoplasm]. L-sorbose transport, encoded by HXT8 [YJL214W].
- L-sorbose [cytoplasm] → L-sorbose [extracellular]. L-sorbose transport, encoded by HXT8 [YJL214W].
- L-sorbose [extracellular] → L-sorbose [cytoplasm]. L-sorbose transport, encoded by HXT9 [YJL219W].
- L-sorbose [cytoplasm] → L-sorbose [extracellular]. L-sorbose transport, encoded by HXT9 [YJL219W].
- L-sorbose [extracellular] → L-sorbose [cytoplasm]. L-sorbose transport, encoded by HXT16 [YJR158W].
- L-sorbose [cytoplasm] → L-sorbose [extracellular]. L-sorbose transport, encoded by HXT16 [YJR158W].
- L-sorbose [extracellular] → L-sorbose [cytoplasm]. L-sorbose transport, encoded by HXT2 [YMR011W].
- L-sorbose [cytoplasm] → L-sorbose [extracellular]. L-sorbose transport, encoded by HXT2 [YMR011W].
- L-sorbose [extracellular] → L-sorbose [cytoplasm]. L-sorbose transport, encoded by HXT17 [YNR072W].
- L-sorbose [cytoplasm] → L-sorbose [extracellular]. L-sorbose transport, encoded by HXT17 [YNR072W].
- L-sorbose [extracellular] → L-sorbose [cytoplasm]. L-sorbose transport, encoded by HXT11 [YOL156W].
- L-sorbose [cytoplasm] → L-sorbose [extracellular]. L-sorbose transport, encoded by HXT11 [YOL156W].
- xylitol [extracellular] + 1.40115e-05 YDL245C [cytoplasm] → xylitol [cytoplasm]. xylitol transport, encoded by HXT15 [YDL245C].
- xylitol [cytoplasm] + 9.28645e-06 YDL245C [cytoplasm] → xylitol [extracellular]. xylitol transport, encoded by HXT15 [YDL245C].
- xylitol [extracellular] + 7.3529e-05 YLL043W [cytoplasm] → xylitol [cytoplasm]. xylitol transport, encoded by FPS1 [YLL043W].
- xylitol [cytoplasm] + 7.52581e-05 YLL043W [cytoplasm] → xylitol [extracellular]. xylitol transport, encoded by FPS1 [YLL043W].
- butyrate [extracellular] + 0.00128126 YNL065W [cytoplasm] → butyrate [cytoplasm]. butyrate (n-C4:0) transport, encoded by AQR1 [YNL065W].
- butyrate [cytoplasm] + 0.000801255 YNL065W [cytoplasm] → butyrate [extracellular]. butyrate (n-C4:0) transport, encoded by AQR1 [YNL065W].
- hexanoate [extracellular] + 0.00631309 YNL065W [cytoplasm] → hexanoate [cytoplasm]. hexanoate (n-C6:0) transport, encoded by AQR1 [YNL065W].
- hexanoate [cytoplasm] + 0.00125885 YNL065W [cytoplasm] → hexanoate [extracellular]. hexanoate (n-C6:0) transport, encoded by AQR1 [YNL065W].
- CoA [peroxisome] + ATP [peroxisome] + Oxalate [peroxisome] + 0.000107441 YBR222C [cytoplasm] → AMP [peroxisome] + diphosphate [peroxisome] + Oxalyl-CoA [peroxisome]. oxalate:CoA ligase (AMP-forming), encoded by PCS60 [YBR222C].
- AMP [peroxisome] + diphosphate [peroxisome] + Oxalyl-CoA [peroxisome] + 1.55008e-05 YBR222C [cytoplasm] → CoA [peroxisome] + ATP [peroxisome] + Oxalate [peroxisome]. oxalate:CoA ligase (AMP-forming), encoded by PCS60 [YBR222C].
- cholesterol [endoplasmic reticulum] + 7.57813e-05 YCR011C [cytoplasm] → cholesterol [endoplasmic reticulum membrane]. Probable ATP-dependent permease, encoded by ADP1 [YCR011C].
- cholesterol [endoplasmic reticulum membrane] + 0.000136713 YCR011C [cytoplasm] → cholesterol [endoplasmic reticulum]. Probable ATP-dependent permease, encoded by ADP1 [YCR011C].
- H2O [cytoplasm] + ATP [cytoplasm] + Mn(2+) [cytoplasm] + 1.28906e-05 YEL031W [cytoplasm] → H+ [cytoplasm] + phosphate [cytoplasm] + ADP [cytoplasm] + Mn(2+) [endoplasmic reticulum]. Manganese-transporting ATPase 1 (EC 3.6.3.-), encoded by SPF1 [YEL031W].
- H+ [cytoplasm] + phosphate [cytoplasm] + ADP [cytoplasm] + Mn(2+) [endoplasmic reticulum] + 0.000376409 YEL031W [cytoplasm] → H2O [cytoplasm] + ATP [cytoplasm] + Mn(2+) [cytoplasm]. Manganese-transporting ATPase 1 (EC 3.6.3.-), encoded by SPF1 [YEL031W].
- H+ [cytoplasm] + Mn(2+) [cytoplasm] + 3.84143e-06 YGR191W [cytoplasm] → H+ [extracellular] + Mn(2+) [extracellular]. Mn(2+) transport, encoded by HIP1 [YGR191W].

Subsystem: Transport